A KEGG organism pathway
Organism: Hirundo rustica (Barn swallow) (Eukaryotes > Animals > Birds > Passeriformes)
The steps and any description are KEGG's general ones. This genome's genes are matched to them by orthology.

[Reaction sequence 1]
1. Oxaloacetate + Acetyl-CoA => Citrate. Citrate + CoA <=> Acetyl-CoA + H2O + Oxaloacetate (R00351, EC 2.3.3.1). Catalysed by citrate synthase: CS (120764461).
2. Citrate => Isocitrate. Citrate <=> cis-Aconitate + H2O (R01325, EC 4.2.1.3). Catalysed by aconitate hydratase: ACO2 (120751564), ACO1 (120765359). Then: Isocitrate <=> cis-Aconitate + H2O (R01900, EC 4.2.1.3). Catalysed by aconitate hydratase: ACO2, ACO1. Alternatively: Citrate <=> Isocitrate (R01324, EC 4.2.1.3). Catalysed by aconitate hydratase: ACO2, ACO1.
3. Isocitrate => 2-Oxoglutarate. Isocitrate + NADP+ <=> Oxalosuccinate + NADPH + H+ (R01899, EC 1.1.1.42). Catalysed by isocitrate dehydrogenase: IDH1 (120755021), IDH2 (120758579). Then: Oxalosuccinate <=> 2-Oxoglutarate + CO2 (R00268, EC 1.1.1.42). Catalysed by isocitrate dehydrogenase: IDH1, IDH2. Alternatively: Isocitrate + NADP+ <=> 2-Oxoglutarate + CO2 + NADPH + H+ (R00267, EC 1.1.1.42). Catalysed by isocitrate dehydrogenase: IDH1, IDH2. Alternatively: Isocitrate + NAD+ <=> 2-Oxoglutarate + CO2 + NADH + H+ (R00709, EC 1.1.1.41). Catalysed by isocitrate dehydrogenase (NAD+): IDH3B (120752609), IDH3A (120759007).

[Further reactions]
- 3-Methyl-2-oxobutanoic acid <=> L-Valine. L-Valine + 2-Oxoglutarate <=> 3-Methyl-2-oxobutanoic acid + L-Glutamate (R01214, EC 2.6.1.42). Catalysed by branched-chain amino acid aminotransferase: 120747718, BCAT1 (120751410).
- (S)-3-Methyl-2-oxopentanoic acid <=> L-Isoleucine. L-Isoleucine + 2-Oxoglutarate <=> (S)-3-Methyl-2-oxopentanoic acid + L-Glutamate (R02199, EC 2.6.1.42). Catalysed by branched-chain amino acid aminotransferase: 120747718, BCAT1.
- N-Acetylornithine => L-Ornithine. N-Acetylornithine + H2O <=> Acetate + L-Ornithine (R00669, EC 3.5.1.14). Catalysed by aminoacylase: ACY1 (120758179).
- 2-Oxoglutarate <=> L-Glutamate. L-Alanine + 2-Oxoglutarate <=> Pyruvate + L-Glutamate (R00258, EC 2.6.1.2). Catalysed by alanine transaminase: GPT2 (120757830).
- Links 2-Oxoglutarate + L-Phenylalanine and L-Glutamate + Phenylpyruvate. L-Phenylalanine + 2-Oxoglutarate <=> Phenylpyruvate + L-Glutamate (R00694, EC 2.6.1.1). Catalysed by aspartate aminotransferase, cytoplasmic: GOT1 (120755979); aspartate aminotransferase, mitochondrial: GOT2 (120757746).
- Links 2-Oxoglutarate + L-Tyrosine and L-Glutamate + 3-(4-Hydroxyphenyl)pyruvate. L-Tyrosine + 2-Oxoglutarate <=> 3-(4-Hydroxyphenyl)pyruvate + L-Glutamate (R00734, EC 2.6.1.1). Catalysed by aspartate aminotransferase, cytoplasmic: GOT1; aspartate aminotransferase, mitochondrial: GOT2.
- 2-Oxoglutarate => Succinyl-CoA. 2-Oxoglutarate + CoA + NAD+ <=> Succinyl-CoA + CO2 + NADH + H+ (R08549, EC 1.2.1.105). Catalysed by 2-oxoglutarate dehydrogenase E1 component: OGDHL (120755977), OGDH (120763992); dihydrolipoyl dehydrogenase: DLD (120751484); 2-oxoglutarate dehydrogenase E2 component (dihydrolipoamide succinyltransferase): DLST (120753663).
- 2-Oxoadipate => Glutaryl-CoA. 2-Oxoadipate + CoA + NAD+ <=> Glutaryl-CoA + CO2 + NADH + H+ (R01933, EC 1.2.1.-). Catalysed by dihydrolipoyl dehydrogenase: DLD; 2-oxoglutarate dehydrogenase E2 component (dihydrolipoamide succinyltransferase): DLST; 2-oxoadipate dehydrogenase E1 component: DHTKD1 (120751619).
- 2-Oxoadipate <=> L-2-Aminoadipate. L-2-Aminoadipate + 2-Oxoglutarate <=> 2-Oxoadipate + L-Glutamate (R01939, EC 2.6.1.39). Catalysed by kynurenine/2-aminoadipate aminotransferase: AADAT (120752822).
- Pyruvate => Acetyl-CoA. Pyruvate + CoA + NAD+ <=> Acetyl-CoA + CO2 + NADH + H+ (R00209, EC 1.2.1.104). Catalysed by pyruvate dehydrogenase E1 component subunit alpha: PDHA1 (120765923); pyruvate dehydrogenase E1 component subunit beta: PDHB (120758476); dihydrolipoyl dehydrogenase: DLD; pyruvate dehydrogenase E2 component (dihydrolipoyllysine-residue acetyltransferase): DLAT (120762573).
- 3-Methyl-2-oxobutanoic acid => 2-Methylpropanoyl-CoA. 3-Methyl-2-oxobutanoic acid + CoA + NAD+ <=> 2-Methylpropanoyl-CoA + CO2 + NADH + H+ (R01210, EC 1.2.1.25). Catalysed by 2-oxoisovalerate dehydrogenase E1 component subunit alpha: 120747977; 2-oxoisovalerate dehydrogenase E1 component subunit beta: BCKDHB (120750850); dihydrolipoyl dehydrogenase: DLD; 2-oxoisovalerate dehydrogenase E2 component (dihydrolipoyl transacylase): DBT (120756316).
- 2-Oxobutanoate <=> (S)-2-Aminobutanoate. (S)-2-Aminobutanoate + 2-Oxoglutarate <=> 2-Oxobutanoate + L-Glutamate (R10991, EC 2.6.1.42). Catalysed by branched-chain amino acid aminotransferase: 120747718, BCAT1.
- 2-Oxobutanoate <=> (S)-2-Aminobutanoate. L-Alanine + 2-Oxobutanoate <=> Pyruvate + (S)-2-Aminobutanoate (R10992, EC 2.6.1.44). Catalysed by alanine-glyoxylate transaminase / (R)-3-amino-2-methylpropionate-pyruvate transaminase: AGXT2 (120765939).
- (S)-3-Methyl-2-oxopentanoic acid => (S)-2-Methylbutanoyl-CoA. (S)-3-Methyl-2-oxopentanoic acid + CoA + NAD+ <=> (S)-2-Methylbutanoyl-CoA + CO2 + NADH + H+ (R03171, EC 1.2.1.25). Catalysed by 2-oxoisovalerate dehydrogenase E1 component subunit alpha: 120747977; 2-oxoisovalerate dehydrogenase E1 component subunit beta: BCKDHB; dihydrolipoyl dehydrogenase: DLD; 2-oxoisovalerate dehydrogenase E2 component (dihydrolipoyl transacylase): DBT.
- Oxaloacetate <=> L-Aspartate. L-Aspartate + 2-Oxoglutarate <=> Oxaloacetate + L-Glutamate (R00355, EC 2.6.1.1). Catalysed by aspartate aminotransferase, cytoplasmic: GOT1; aspartate aminotransferase, mitochondrial: GOT2.
- 4-Methyl-2-oxopentanoate <=> L-Leucine. L-Leucine + 2-Oxoglutarate <=> 4-Methyl-2-oxopentanoate + L-Glutamate (R01090, EC 2.6.1.42). Catalysed by branched-chain amino acid aminotransferase: 120747718, BCAT1.
- 4-Methyl-2-oxopentanoate => 3-Methylbutanoyl-CoA. 4-Methyl-2-oxopentanoate + CoA + NAD+ <=> 3-Methylbutanoyl-CoA + CO2 + NADH + H+ (R01651, EC 1.2.1.25). Catalysed by 2-oxoisovalerate dehydrogenase E1 component subunit alpha: 120747977; 2-oxoisovalerate dehydrogenase E1 component subunit beta: BCKDHB; dihydrolipoyl dehydrogenase: DLD; 2-oxoisovalerate dehydrogenase E2 component (dihydrolipoyl transacylase): DBT.
- L-Alanine <=> Pyruvate. L-Alanine + Glyoxylate <=> Pyruvate + Glycine (R00369, EC 2.6.1.44). Catalysed by alanine-glyoxylate transaminase / (R)-3-amino-2-methylpropionate-pyruvate transaminase: AGXT2; alanine-glyoxylate transaminase / serine-glyoxylate transaminase / serine-pyruvate transaminase: AGXT (120757255).
- Links 2-Oxo-5-methylthiopentanoic acid and Homomethionine. 2-Oxo-5-methylthiopentanoic acid + L-Amino acid <=> Homomethionine + 2-Oxo acid (R08622, EC 2.6.1.-). Catalysed by branched-chain amino acid aminotransferase: 120747718, BCAT1.
- Links 2-Oxo-6-methylthiohexanoic acid and Dihomomethionine. 2-Oxo-6-methylthiohexanoic acid + L-Amino acid <=> Dihomomethionine + 2-Oxo acid (R08626, EC 2.6.1.-). Catalysed by branched-chain amino acid aminotransferase: 120747718, BCAT1.

Name of this pathway: 2-Oxocarboxylic acid metabolism - Hirundo rustica (Barn swallow)
KEGG pathway hrt01210
Class: Pathway map

[Modules complete in this genome]
- Lysine degradation, lysine => saccharopine => acetoacetyl-CoA (M00032)
- Citrate cycle, first carbon oxidation, oxaloacetate => 2-oxoglutarate (M00010)
- Citrate cycle, second carbon oxidation, 2-oxoglutarate => oxaloacetate (M00011)
- Pyruvate oxidation, pyruvate => acetyl-CoA (M00307)
